SRR9220012.asm1 (Gibbons-Lab/2021_microbiome_course_data): Arginine and proline metabolism
Organism: an organism or community that the file does not name
57 reactions and 54 genes.
The model file names no subsystems; reactions are grouped by the subsystem or pathway that their identifiers have in BiGG, VMH, KEGG or MetaCyc, so a group may be only a fragment of its pathway.

reaction | equation | compartment | EC | gene rule | PMID
Acetylornithine deacetylase | N2-Acetyl-L-ornithine + H2O → Acetate + Ornithine | cytosol | 3.5.1.14, 3.5.1.16 | k141_0_91 or k141_23_164 | -
Ornithine carbamoyltransferase | Carbamoyl phosphate + Ornithine ⇌ L-Citrulline + H+ + Phosphate | cytosol | 2.1.3.3 | k141_16_21 | -
Argininosuccinate synthase | L-Aspartate + ATP + L-Citrulline → AMP + N(omega)-(L-Arginino)succinate + H+ + Diphosphate | cytosol | 6.3.4.5 | k141_0_94 or k141_54_95 | -
Argininosuccinate lyase | N(omega)-(L-Arginino)succinate ⇌ L-Arginine + Fumarate | cytosol | 4.3.2.1 | k141_0_94 or k141_54_95 | -
Arginine decarboxylase | L-Arginine + H+ → Agmatine + CO2 | cytosol | 4.1.1.19 | k141_20_304 or k141_52_114 | -
Agmatinase | Agmatine + H2O → Putrescine + Urea | cytosol | 3.5.3.11 | k141_20_302 | -
Putrescine Transaminase | 2-Oxoglutarate + Putrescine → 4-Aminobutanal + L-Glutamate | cytosol | 2.6.1.29, 2.6.1.82 | k141_20_459 or k141_20_7 | -
Aminobutyraldehyde dehydrogenase | 4-Aminobutanal + H2O + NAD+ → 4-Aminobutanoate + 2 H+ + NADH | cytosol | 1.2.1.-, 1.2.1.19, 1.2.1.3 | k141_100_96 or k141_101_41 or k141_23_138 or k141_91_29 | -
4-aminobutyrate transaminase | 4-Aminobutanoate + 2-Oxoglutarate → L-Glutamate + Succinic semialdehyde | cytosol | 2.6.1.19 | k141_20_7 or k141_23_140 or k141_42_222 | -
N-acetylglutamate synthase | Acetyl-CoA + L-Glutamate → N-Acetyl-L-glutamate + CoA + H+ | cytosol | 2.3.1.1 | k141_101_47 or k141_20_160 | -
Acetylglutamate kinase | N-Acetyl-L-glutamate + ATP → N-Acetyl-L-glutamyl 5-phosphate + ADP | cytosol | 2.7.2.8 | k141_0_93 | -
N-acetyl-g-glutamyl-phosphate reductase | N-Acetyl-L-glutamate 5-semialdehyde + NADP+ + Phosphate ⇌ N-Acetyl-L-glutamyl 5-phosphate + H+ + NADPH | cytosol | 1.2.1.38 | k141_0_92 | -
Acetylornithine transaminase | N2-Acetyl-L-ornithine + 2-Oxoglutarate ⇌ N-Acetyl-L-glutamate 5-semialdehyde + L-Glutamate | cytosol | 2.6.1.11 | k141_20_459 or k141_20_7 or k141_23_140 or k141_26_174 or k141_42_222 | -
N-acetylornithine deacetylase | N-Acetyl-L-glutamate 5-semialdehyde + H2O → Acetate + L-Glutamate 5-semialdehyde | cytosol | - | k141_0_91 | -
Ornithine transaminase | 2-Oxoglutarate + Ornithine ⇌ L-Glutamate 5-semialdehyde + L-Glutamate | cytosol | 2.6.1.13 | k141_20_459 or k141_26_174 or k141_42_222 | -
Glutamate 5-kinase | ATP + L-Glutamate → ADP + L-Glutamate 5-phosphate | cytosol | 2.7.2.11 | k141_106_17 or k141_106_18 | -
Glutamate-5-semialdehyde dehydrogenase | L-Glutamate 5-phosphate + H+ + NADPH → L-Glutamate 5-semialdehyde + NADP+ + Phosphate | cytosol | 1.2.1.41 | k141_106_18 | -
Glutamate 5 semialdehyde dehydrogenase | L-Glutamate 5-phosphate + H+ + NADH → L-Glutamate 5-semialdehyde + NAD+ + Phosphate | cytosol | 1.2.1.41 | k141_106_18 | -
2-keto-4-methylthiobutyrate transamination | 2-keto-4-methylthiobutyrate + L-Glutamate → 2-Oxoglutarate + L-Methionine | cytosol | 2.6.1.5, 2.6.1.57 | k141_52_48 | -
L erythro 4 Hydroxyglutamate2 oxoglutarate aminotransferase | 2-Oxoglutarate + L erythro 4 Hydroxyglutamate → 4 Hydroxy 2 oxoglutarate + L-Glutamate | cytosol | 2.6.1.23 | k141_101_36 or k141_21_93 or k141_42_348 or k141_52_48 or k141_79_61 | -
Succinylornithine transaminase | 2-Oxoglutarate + N2-Succinyl-L-ornithine → L-Glutamate + N2-Succinyl-L-glutamate 5-semialdehyde | cytosol | 2.6.1.81 | k141_26_174 or k141_42_222 | -
Succinylglutamic semialdehyde dehydrogenase | H2O + NAD+ + N2-Succinyl-L-glutamate 5-semialdehyde → 2 H+ + NADH + N2-Succinyl-L-glutamate | cytosol | 1.2.1.71 | k141_42_224 | -
Succinylglutamate desuccinylase | H2O + N2-Succinyl-L-glutamate → L-Glutamate + Succinate | cytosol | 3.5.1.96 | k141_42_226 | -
Succinate-semialdehyde dehydrogenase (NAD) | H2O + NAD+ + Succinic semialdehyde → 2 H+ + NADH + Succinate | cytosol | 1.2.1.16, 1.2.1.24 | k141_20_506 or k141_20_6 or k141_23_74 or k141_43_22 | -
Succinate-semialdehyde dehydrogenase (NADP) | H2O + NADP+ + Succinic semialdehyde → 2 H+ + NADPH + Succinate | cytosol | 1.2.1.16, 1.2.1.79 | k141_20_6 or k141_23_74 or k141_43_22 or k141_45_128 | -
Spermidine synthase | S-Adenosylmethioninamine + Putrescine → 5-Methylthioadenosine + H+ + Spermidine | cytosol | 2.5.1.16 | k141_16_293 | -
Methylthioadenosine nucleosidase | 5-Methylthioadenosine + H2O → 5-Methylthio-D-ribose + Adenine | cytosol | 3.2.2.16, 3.2.2.9 | k141_16_331 | -
5-methylthioribose kinase | 5-Methylthio-D-ribose + ATP → 5-Methylthio-5-deoxy-D-ribose 1-phosphate + ADP + H+ | cytosol | 2.7.1.100 | - | -
5-methylthioribose-1-phosphate isomerase | 5-Methylthio-5-deoxy-D-ribose 1-phosphate ⇌ 5-Methylthio-5-deoxy-D-ribulose 1-phosphate | cytosol | 5.3.1.23 | - | -
5-Methylthio-5-deoxy-D-ribulose 1-phosphate dehydratase | 5-Methylthio-5-deoxy-D-ribulose 1-phosphate → 2,3-diketo-5-methylthio-1-phosphopentane + H2O | cytosol | 4.2.1.109 | - | -
Glutathionylspermidine synthetase | ATP + Reduced glutathione + Spermidine → ADP + Glutathionylspermidine + H+ + Phosphate | cytosol | 6.3.1.8, 6.3.1.9 | k141_20_380 | -
Glutathionylspermidine amidase | Glutathionylspermidine + H2O → Reduced glutathione + Spermidine | cytosol | 3.5.1.-, 3.5.1.78 | k141_20_380 | -
Arginine racemase | L-Arginine ⇌ D-Arginine | cytosol | - | k141_52_47 | -
Arginine succinyltransferase | L-Arginine + Succinyl-CoA → CoA + H+ + N2-Succinyl-L-arginine | cytosol | 2.3.1.109 | k141_42_223 | -
Succinylarginine dihydrolase | 2 H2O + 2 H+ + N2-Succinyl-L-arginine → CO2 + 2 Ammonium + N2-Succinyl-L-ornithine | cytosol | 3.5.3.23 | k141_42_225 | -
Ornithine carbamoyltransferase  catabolic | L-Citrulline + H+ + Phosphate → Carbamoyl phosphate + Ornithine | cytosol | - | k141_16_21 | -
Ornithine Decarboxylase | H+ + Ornithine → CO2 + Putrescine | cytosol | 4.1.1.17 | k141_20_181 or k141_20_332 | -
Adenosylmethionine decarboxylase | S-Adenosyl-L-methionine + H+ → S-Adenosylmethioninamine + CO2 | cytosol | 4.1.1.50 | k141_16_292 | -
Aminopeptidase (pro-gly) | H2O + L-Prolinylglycine → Glycine + L-Proline | cytosol | - | k141_106_12 or k141_16_27 or k141_45_55 or k141_79_65 | -
Proline dehydrogenase | FAD + L-Proline → 1-Pyrroline-5-carboxylate + FADH2 + H+ | cytosol | 1.5.-.-, 1.5.99.8 | k141_35_10 | -
1-pyrroline-5-carboxylate dehydrogenase | 1-Pyrroline-5-carboxylate + 2 H2O + NAD+ → L-Glutamate + H+ + NADH | cytosol | 1.2.1.88, 1.5.1.12 | k141_35_10 | -
Pyrroline-5-carboxylate reductase | 1-Pyrroline-5-carboxylate + 2 H+ + NADPH → NADP+ + L-Proline | cytosol | 1.5.1.2 | k141_1_27 | -
Proline dehydrogenase (q8) | L-Proline + Ubiquinone-8 → 1-Pyrroline-5-carboxylate + H+ + Ubiquinol-8 | cytosol | - | k141_35_10 | -
Pyrroline-5-carboxylate reductase(nadh) | 1-Pyrroline-5-carboxylate + 2 H+ + NADH → NAD+ + L-Proline | cytosol | 1.5.1.2, 1.5.99.8 | k141_1_27 | -
PROR | L-Proline ⇌ D-Proline + H+ | cytosol | - | k141_71_3 | -
Arginine decarboxylase | L-Arginine + H+ → Agmatine + CO2 | periplasm | 4.1.1.19 | k141_20_304 | -
Carbamoyl-phosphate synthase (glutamine-hydrolysing) | 2 ATP + L-Glutamine + H2O + Bicarbonate → 2 ADP + Carbamoyl phosphate + L-Glutamate + 2 H+ + Phosphate | cytosol | 6.3.5.5 | k141_16_15 or k141_16_208 or k141_16_209 or (k141_16_208 and k141_16_209) | -
Oxoarginine decarboxylase | 2-Oxoarginine + H+ → CO2 + 4-Guanidinobutanal | cytosol | 4.1.1.75 | - | -
4 Guanidinobutanoate | 4-Guanidinobutanal + H2O + NAD+ → 4 Guanidinobutanoate + 2 H+ + NADH | cytosol | 1.2.1.54 | k141_23_138 | -
4-Guanidinobutanoate amidinohydrolase | 4 Guanidinobutanoate + H2O → 4-Aminobutanoate + Urea | cytosol | 3.5.3.7 | k141_20_302 | -
L hydroxyproline reductase  NAD | L 1 Pyrroline 3 hydroxy 5 carboxylate + 2 H+ + NADH → Trans 4 Hydroxy L proline + NAD+ | cytosol | 1.5.1.12, 1.5.1.2 | k141_1_27 | -
L hydroxyproline reductase  NADP | L 1 Pyrroline 3 hydroxy 5 carboxylate + 2 H+ + NADPH ⇌ Trans 4 Hydroxy L proline + NADP+ | cytosol | 1.5.1.12, 1.5.1.2 | k141_1_27 | -
Trans-4-Hydroxy-L-proline:NAD+ 5-oxidoreductase Arginine and proline metabolism EC:1.5.1.2 | Trans 4 Hydroxy L proline + NAD+ ⇌ L 1 Pyrroline 3 hydroxy 5 carboxylate + 2 H+ + NADH | cytosol | 1.5.1.12, 1.5.1.2 | k141_35_10 | -
L-1-pyrroline-3-hydroxy-5-carboxylate dehydrogenase | L 1 Pyrroline 3 hydroxy 5 carboxylate + 2 H2O + NAD+ → L erythro 4 Hydroxyglutamate + H+ + NADH | cytosol | 1.2.1.88, 1.5.1.12 | k141_35_10 | -
PY5CCR | L 1 Pyrroline 3 hydroxy 5 carboxylate + NADH + 2 H+ → Trans 4 Hydroxy L proline + NAD+ | cytosol | - | k141_1_27 | -
PY5CCR2 | L 1 Pyrroline 3 hydroxy 5 carboxylate + NADPH + 2 H+ → Trans 4 Hydroxy L proline + NADP+ | cytosol | - | k141_1_27 | -
PY5CDHE | L 1 Pyrroline 3 hydroxy 5 carboxylate + 2 H2O + NADP+ → L erythro 4 Hydroxyglutamate + H+ + NADPH | cytosol | - | k141_35_10 | -

Genes: k141_20_7, k141_23_140, k141_42_222, k141_100_96, k141_101_41, k141_23_138, k141_91_29, k141_0_93, k141_101_47, k141_20_160, k141_0_91, k141_23_164, k141_20_459, k141_26_174, k141_16_292, k141_20_302, k141_0_92, k141_106_12, k141_16_27, k141_45_55, k141_79_65, k141_20_304, k141_52_114, k141_52_47, k141_0_94, k141_54_95, k141_42_223, k141_16_15, k141_16_208, k141_16_209, k141_101_36, k141_21_93, k141_42_348, k141_52_48, k141_79_61, k141_106_18, k141_106_17, k141_20_380, k141_1_27, k141_35_10, k141_16_331, k141_16_21, k141_20_181, k141_20_332, k141_71_3, k141_42_225, k141_42_226, k141_42_224, k141_16_293, k141_20_506, k141_20_6, k141_23_74, k141_43_22, k141_45_128